GCA_003086375-draft (mjrimon/Sulfolobus-panGEM): beta-(1,4)-mannan degradation
Organism: an organism or community that the file does not name
3 reactions and 1 gene.

1. D-mannose-6-phosphate aldose-ketose-isomerase (rxn00559_c0), EC 5.3.1.8
   D-mannose-6-phosphate ⇌ D-fructose-6-phosphate  (cytosol)
   Genes: PVU71146.1

2. D-Mannose 6-phosphate 1,6-phosphomutase (rxn01329_c0), EC 5.4.2.8, 2.7.5.7
   D-mannose-6-phosphate ⇌ D-Mannose1-phosphate  (cytosol)
   Genes: PVU71146.1

3. D-mannose-6-phosphate aldose-ketose-isomerase (rxn15270_c0), EC 5.3.1.8
   D-mannose-6-phosphate ⇌ 6-O-phosphonato-beta-D-fructofuranose  (cytosol)
   Genes: PVU71146.1